One subsystem of KBase model GCF_000981525.1, a genome-scale metabolic model of Pseudolactococcus piscium MKFS47: 8 reactions and 6 genes.
The model file names no subsystems; reactions are grouped by the subsystem or pathway that their identifiers have in BiGG, VMH, KEGG or MetaCyc, so a group may be only a fragment of its pathway.

- NADP + 5-Methyltetrahydrofolate <=> NADPH + H+ + 5-10-Methylenetetrahydrofolate in the cytosol. 5-methyltetrahydrofolate:NADP+ oxidoreductase (EC 1.5.1.20), encoded by LACPI_RS03850.
- NADP + 5-10-Methylenetetrahydrofolate <=> NADPH + 5-10-Methenyltetrahydrofolate in the cytosol. 5,10-methylenetetrahydrofolate:NADP+ oxidoreductase (EC 1.5.1.5), encoded by LACPI_RS04700.
- H2O + 5-10-Methenyltetrahydrofolate <=> H+ + 10-Formyltetrahydrofolate in the cytosol. 5,10-Methenyltetrahydrofolate 5-hydrolase(decyclizing) (EC 3.5.4.9), encoded by LACPI_RS04150 or LACPI_RS04700.
- ATP + Formate + Tetrahydrofolate <=> ADP + Phosphate + 10-Formyltetrahydrofolate in the cytosol. Formate:tetrahydrofolate ligase (ADP-forming) (EC 6.3.4.3), encoded by LACPI_RS04150.
- NAD + 5-Methyltetrahydrofolate <=> NADH + H+ + 5-10-Methylenetetrahydrofolate in the cytosol. 5-methyltetrahydrofolate:NAD+ oxidoreductase (EC 1.5.1.20), encoded by LACPI_RS03850.
- ATP + 5-Formyltetrahydrofolate => ADP + Phosphate + 5-10-Methenyltetrahydrofolate in the cytosol. 5-Formyltetrahydrofolate cyclo-ligase (ADP-forming) (EC 6.3.3.2), encoded by LACPI_RS01035.
- NADP + Tetrahydrofolate <=> NADPH + H+ + Dihydrofolate in the cytosol. 5,6,7,8-Tetrahydrofolate:NADP+ oxidoreductase (EC 1.5.1.3), encoded by LACPI_RS02125 and LACPI_RS06405.
- NADP + Dihydrofolate <=> NADPH + H+ + Folate in the cytosol. Dihydrofolate:NADP+ oxidoreductase (EC 1.5.1.3), encoded by LACPI_RS02125 and LACPI_RS06405.

Genes: LACPI_RS03850, LACPI_RS04700, LACPI_RS04150, LACPI_RS01035, LACPI_RS02125, LACPI_RS06405

Subsystem: One carbon pool by folate